# Microbial metabolism in diverse environments - Pseudomonas sp. UW4 (part 2 of 3)
KEGG pathway ppuu01120
Organism: Pseudomonas sp. UW4 (Prokaryotes > Bacteria > other Gammaproteobacteria > Pseudomonas)
The steps and any description are KEGG's general ones. This genome's genes are matched to them by orthology.

Further reactions
- (3S)-3-Hydroxyadipyl-CoA <=> 3-Oxoadipyl-CoA. (3S)-3-Hydroxyadipyl-CoA + NAD+ <=> 3-Oxoadipyl-CoA + NADH + H+ (R06941, EC 1.1.1.157, 1.1.1.35). Catalysed by 3-hydroxybutyryl-CoA dehydrogenase: PputUW4_03317; 3-hydroxyacyl-CoA dehydrogenase / enoyl-CoA hydratase / 3-hydroxybutyryl-CoA epimerase: fadJ; 3-hydroxyacyl-CoA dehydrogenase / enoyl-CoA hydratase / 3-hydroxybutyryl-CoA epimerase / enoyl-CoA isomerase: fadB.
- 3-Oxoadipyl-CoA <=> Succinyl-CoA. Succinyl-CoA + Acetyl-CoA <=> CoA + 3-Oxoadipyl-CoA (R00829, EC 2.3.1.16, 2.3.1.174). Catalysed by acetyl-CoA acyltransferase: PputUW4_01341, fadA; 3-oxoadipyl-CoA thiolase: pcaF (PputUW4_01203).
- Acetyl phosphate <=> Acetyl-CoA. Acetyl-CoA + Orthophosphate <=> CoA + Acetyl phosphate (R00230, EC 2.3.1.8). Catalysed by phosphate acetyltransferase: pta (PputUW4_00798).
- Acetate <=> Acetyl-CoA. ATP + Acetate + CoA <=> AMP + Diphosphate + Acetyl-CoA (R00235, EC 6.2.1.1). Catalysed by acetyl-CoA synthetase: PputUW4_02231, PputUW4_02462, acsA1 (PputUW4_02570), acsA2 (PputUW4_04183), acsA3 (PputUW4_04635).
- 10-Formyltetrahydrofolate <=> 5,10-Methenyltetrahydrofolate. 5,10-Methenyltetrahydrofolate + H2O <=> 10-Formyltetrahydrofolate + H+ (R01655, EC 3.5.4.9). Catalysed by methylenetetrahydrofolate dehydrogenase (NADP+) / methenyltetrahydrofolate cyclohydrolase: folD (PputUW4_01708).
- 5,10-Methenyltetrahydrofolate <=> 5,10-Methylenetetrahydrofolate. 5,10-Methylenetetrahydrofolate + NADP+ <=> 5,10-Methenyltetrahydrofolate + NADPH (R01220, EC 1.5.1.5). Catalysed by methylenetetrahydrofolate dehydrogenase (NADP+) / methenyltetrahydrofolate cyclohydrolase: folD.
- 5,10-Methylenetetrahydrofolate <=> 5-Methyltetrahydrofolate. 5-Methyltetrahydrofolate + NAD+ <=> 5,10-Methylenetetrahydrofolate + NADH + H+ (R07168, EC 1.5.1.54). Catalysed by methylenetetrahydrofolate reductase (NADH): metF (PputUW4_05079).
- 5-Aminopentanal <=> 5-Aminopentanoate. 5-Aminopentanal + NAD+ + H2O <=> 5-Aminopentanoate + NADH + H+ (R12215, EC 1.2.1.19). Catalysed by aminobutyraldehyde dehydrogenase: ydcW1 (PputUW4_01032), ydcW2 (PputUW4_01037).
- E-Phenylitaconyl-CoA <=> (2S)-[(R)-Hydroxy(phenyl)methyl]succinyl-CoA. E-Phenylitaconyl-CoA + H2O <=> (2S)-[(R)-Hydroxy(phenyl)methyl]succinyl-CoA (R05599, EC 4.2.1.180). Catalysed by (E)-benzylidenesuccinyl-CoA hydratase: PputUW4_02070.
- D-Galactonate <=> 2-Dehydro-3-deoxy-D-galactonate. D-Galactonate <=> 2-Dehydro-3-deoxy-D-galactonate + H2O (R03033, EC 4.2.1.6). Catalysed by galactonate dehydratase: PputUW4_01316.
- 5-Carboxymethyl-2-hydroxymuconate <=> 5-Carboxy-2-oxohept-3-enedioate (R04379, EC 5.3.3.10). Catalysed by 5-carboxymethyl-2-hydroxymuconate isomerase: PputUW4_01292.
- 3-Oxopropanoate <=> Acetyl-CoA. 3-Oxopropanoate + CoA + NAD+ <=> Acetyl-CoA + CO2 + NADH + H+ (R00705, EC 1.2.1.18, 1.2.1.27). Catalysed by malonate-semialdehyde dehydrogenase (acetylating) / methylmalonate-semialdehyde dehydrogenase: mmsA1 (PputUW4_00601), mmsA2 (PputUW4_00607), mmsA3 (PputUW4_02230).
- 3-Oxopropanoate <=> Acetyl-CoA. 3-Oxopropanoate + CoA + NADP+ <=> Acetyl-CoA + CO2 + NADPH + H+ (R00706, EC 1.2.1.18). Catalysed by malonate-semialdehyde dehydrogenase (acetylating) / methylmalonate-semialdehyde dehydrogenase: mmsA1, mmsA2, mmsA3.
- Oxaloacetate <=> Phosphoenolpyruvate. ATP + Oxaloacetate <=> ADP + Phosphoenolpyruvate + CO2 (R00341, EC 4.1.1.49). Catalysed by phosphoenolpyruvate carboxykinase (ATP): pckA (PputUW4_00211).
- (S)-Malate <=> Pyruvate + CO2. (S)-Malate + NADP+ <=> Pyruvate + CO2 + NADPH + H+ (R00216, EC 1.1.1.40). Catalysed by malate dehydrogenase (oxaloacetate-decarboxylating)(NADP+): maeB (PputUW4_00342).
- Thiosulfate <=> Sulfate. Thiosulfate + 5 H2O + 8 Ferricytochrome c <=> 2 Sulfate + 8 Ferrocytochrome c + 10 H+ (R10151). Catalysed by sulfur-oxidizing protein SoxY: PputUW4_02945.
- Acetaldehyde <=> Acetate. Acetaldehyde + NAD+ + H2O <=> Acetate + NADH + H+ (R00710, EC 1.2.1.3). Catalysed by aldehyde dehydrogenase (NAD+): PputUW4_02736, PputUW4_02747.
- Acetate <=> Acetyl-CoA. ATP + Acetate + CoA <=> ADP + Acetyl-CoA + Orthophosphate (R00229, EC 6.2.1.13). Catalysed by acetate---CoA ligase (ADP-forming): PputUW4_02750.
- Acetaldehyde <=> Acetate. Acetaldehyde + NADP+ + H2O <=> Acetate + NADPH + H+ (R00711, EC 1.2.1.-). Catalysed by aldehyde dehydrogenase: PputUW4_02572, PputUW4_02942, aldA (PputUW4_04800).
- Glycolaldehyde <=> Glycolate. Glycolaldehyde + NAD+ + H2O <=> Glycolate + NADH + H+ (R01333, EC 1.2.1.21). Catalysed by lactaldehyde dehydrogenase / glycolaldehyde dehydrogenase: PputUW4_03426.
- Glycolate <=> Glyoxylate. Glycolate + NADP+ <=> Glyoxylate + NADPH + H+ (R00465, EC 1.1.1.79). Catalysed by glyoxylate/hydroxypyruvate/2-ketogluconate reductase: PputUW4_00843.
- Glycolate <=> Glyoxylate. Glycolate + Oxygen <=> Glyoxylate + Hydrogen peroxide (R00475, EC 1.1.3.15). Catalysed by glycolate dehydrogenase FAD-linked subunit: glcD (PputUW4_03117); glycolate dehydrogenase FAD-binding subunit: glcE (PputUW4_03118); glycolate dehydrogenase iron-sulfur subunit: glcF (PputUW4_03119).
- Glycolate <=> Glyoxylate. Glycolate + Acceptor <=> Glyoxylate + Reduced acceptor (R00476, EC 1.1.99.14). Catalysed by glycolate dehydrogenase FAD-linked subunit: glcD; glycolate dehydrogenase FAD-binding subunit: glcE; glycolate dehydrogenase iron-sulfur subunit: glcF.
- Glycolate <=> Glyoxylate. Glycolate + NAD+ <=> Glyoxylate + NADH + H+ (R00717, EC 1.1.1.29). Catalysed by glycerate dehydrogenase: hprA.
- Succinate <=> Succinyl-CoA. Succinyl-CoA + Acetate <=> Acetyl-CoA + Succinate (R10343, EC 2.8.3.18). Catalysed by succinyl-CoA:acetate CoA-transferase: cat1 (PputUW4_00103).
- Fumarate + Acetoacetate <=> 4-Fumarylacetoacetate. Acetoacetate + Fumarate <=> 4-Fumarylacetoacetate + H2O (R01364, EC 3.7.1.2). Catalysed by fumarylacetoacetase: fahA (PputUW4_00826).
- (S)-Malate <=> Glyoxylate. (S)-Malate + CoA <=> Acetyl-CoA + H2O + Glyoxylate (R00472, EC 2.3.3.9). Catalysed by malate synthase: glcB (PputUW4_04990).
- Pyruvate <=> Phosphoenolpyruvate. ATP + Pyruvate <=> ADP + Phosphoenolpyruvate (R00200, EC 2.7.1.40). Catalysed by pyruvate kinase: pyk1 (PputUW4_03823), pyk2 (PputUW4_04336).
- Phosphonoacetaldehyde <=> Acetaldehyde. Phosphonoacetaldehyde + H2O <=> Acetaldehyde + Orthophosphate (R00747, EC 3.11.1.1). Catalysed by phosphonoacetaldehyde hydrolase: phnX1 (PputUW4_01745), phnX2 (PputUW4_02573).
- Pyruvate <=> Acetyl-CoA. Pyruvate + CoA + NAD+ <=> Acetyl-CoA + CO2 + NADH + H+ (R00209, EC 1.2.1.104). Catalysed by pyruvate dehydrogenase E1 component: aceE1 (PputUW4_00395), aceE2 (PputUW4_04151); dihydrolipoyl dehydrogenase: lpdA1 (PputUW4_02965), lpdA2 (PputUW4_03799), lpdA3 (PputUW4_05411); pyruvate dehydrogenase E2 component (dihydrolipoyllysine-residue acetyltransferase): aceF1 (PputUW4_00394), aceF2 (PputUW4_04150).
- Pyruvate + Succinate semialdehyde <=> 2,4-Dihydroxyhept-2-enedioate. Succinate semialdehyde + Pyruvate <=> 2,4-Dihydroxyhept-2-enedioate (R01647, EC 4.1.2.52). Catalysed by 4-hydroxy-2-oxoheptanedioate aldolase: PputUW4_03425.
- Succinate semialdehyde <=> Succinate. Succinate semialdehyde + NAD+ + H2O <=> Succinate + NADH + H+ (R00713, EC 1.2.1.16, 1.2.1.24). Catalysed by succinate-semialdehyde dehydrogenase / glutarate-semialdehyde dehydrogenase: gabD1, gabD2; succinate-semialdehyde dehydrogenase: PputUW4_03323.
- Succinate semialdehyde <=> Succinate. Succinate semialdehyde + NADP+ + H2O <=> Succinate + NADPH + H+ (R00714, EC 1.2.1.16, 1.2.1.79). Catalysed by succinate-semialdehyde dehydrogenase / glutarate-semialdehyde dehydrogenase: gabD1, gabD2; succinate-semialdehyde dehydrogenase: PputUW4_03323.
- (S)-3-Hydroxybutanoyl-CoA <=> Acetoacetyl-CoA. (S)-3-Hydroxybutanoyl-CoA + NADP+ <=> Acetoacetyl-CoA + NADPH + H+ (R01976, EC 1.1.1.157). Catalysed by 3-hydroxybutyryl-CoA dehydrogenase: PputUW4_03317.
- 4-Methylcatechol <=> 3-Methyl-cis,cis-hexadienedioate. 4-Methylcatechol + Oxygen <=> 3-Methyl-cis,cis-hexadienedioate (R05299, EC 1.13.11.1). Catalysed by catechol 1,2-dioxygenase: catA.
- 3-Methyl-cis,cis-hexadienedioate <=> 3-Methylmuconolactone (R09229, EC 5.5.1.1). Catalysed by muconate cycloisomerase: catB.
- L-Glutamate <=> L-Glutamine. 2 L-Glutamate + NADP+ <=> L-Glutamine + 2-Oxoglutarate + NADPH + H+ (R00114, EC 1.4.1.13). Catalysed by glutamate synthase (NADPH) large chain: gltB; glutamate synthase (NADPH) small chain: gltD1.
- L-Glutamate <=> 2-Oxoglutarate. L-Glutamate + NAD+ + H2O <=> 2-Oxoglutarate + Ammonia + NADH + H+ (R00243, EC 1.4.1.2). Catalysed by glutamate dehydrogenase: PputUW4_02841.
- 2-Oxoglutarate <=> Succinyl-CoA. 2-Oxoglutarate + CoA + NAD+ <=> Succinyl-CoA + CO2 + NADH + H+ (R08549, EC 1.2.1.105). Catalysed by 2-oxoglutarate dehydrogenase E1 component: sucA (PputUW4_03801); dihydrolipoyl dehydrogenase: lpdA1, lpdA2, lpdA3; 2-oxoglutarate dehydrogenase E2 component (dihydrolipoamide succinyltransferase): sucB (PputUW4_03800).
- 4-Aminobutanoate <=> Succinate semialdehyde. 4-Aminobutanoate + 2-Oxoglutarate <=> Succinate semialdehyde + L-Glutamate (R01648, EC 2.6.1.19). Catalysed by 5-aminovalerate/4-aminobutyrate aminotransferase: gabT1.
- L-Glutamate <=> L-Glutamyl-tRNA(Glu). tRNA(Glu) + L-Glutamate + ATP <=> L-Glutamyl-tRNA(Glu) + Diphosphate + AMP (R05578, EC 6.1.1.17). Catalysed by glutamyl-tRNA synthetase: gltX (PputUW4_03465).
- L-Glutamyl-tRNA(Glu) <=> (S)-4-Amino-5-oxopentanoate. L-Glutamyl-tRNA(Glu) + NADPH + H+ <=> (S)-4-Amino-5-oxopentanoate + tRNA(Glu) + NADP+ (R04109, EC 1.2.1.70). Catalysed by glutamyl-tRNA reductase: hemA (PputUW4_04578).
- (S)-4-Amino-5-oxopentanoate <=> 5-Aminolevulinate. 5-Aminolevulinate <=> (S)-4-Amino-5-oxopentanoate (R02272, EC 5.4.3.8). Catalysed by glutamate-1-semialdehyde 2,1-aminomutase: hemL (PputUW4_04760).
- 5-Aminolevulinate <=> Porphobilinogen. 2 5-Aminolevulinate <=> Porphobilinogen + 2 H2O (R00036, EC 4.2.1.24). Catalysed by porphobilinogen synthase: hemB1 (PputUW4_01623), hemB2 (PputUW4_05258).
- Porphobilinogen <=> Hydroxymethylbilane. 4 Porphobilinogen + H2O <=> Hydroxymethylbilane + 4 Ammonia (R00084, EC 2.5.1.61). Catalysed by hydroxymethylbilane synthase: hemC (PputUW4_05275).
- Hydroxymethylbilane <=> Uroporphyrinogen III. Hydroxymethylbilane <=> Uroporphyrinogen III + H2O (R03165, EC 4.2.1.75). Catalysed by uroporphyrinogen-III synthase: hemD (PputUW4_05274).
- Uroporphyrinogen III <=> Precorrin 2. 2 S-Adenosyl-L-methionine + Uroporphyrinogen III <=> 2 S-Adenosyl-L-homocysteine + Precorrin 2 (R03194, EC 2.1.1.107). Catalysed by uroporphyrin-III C-methyltransferase / precorrin-2 dehydrogenase / sirohydrochlorin ferrochelatase: cobA1 (PputUW4_01835); uroporphyrin-III C-methyltransferase: cobA2 (PputUW4_03645); uroporphyrin-III C-methyltransferase: hemX (PputUW4_05273).
- Precorrin 2 <=> Sirohydrochlorin. Precorrin 2 + NAD+ <=> Sirohydrochlorin + NADH + H+ (R03947, EC 1.3.1.76). Catalysed by uroporphyrin-III C-methyltransferase / precorrin-2 dehydrogenase / sirohydrochlorin ferrochelatase: cobA1.
- Isocitrate <=> Glyoxylate. Isocitrate <=> Succinate + Glyoxylate (R00479, EC 4.1.3.1). Catalysed by isocitrate/methylisocitrate lyase: aceA.
- 3-Phospho-D-glycerate <=> 3-Phosphonooxypyruvate. 3-Phospho-D-glycerate + NAD+ <=> 3-Phosphonooxypyruvate + NADH + H+ (R01513, EC 1.1.1.95). Catalysed by D-3-phosphoglycerate dehydrogenase / 2-oxoglutarate reductase: serA2 (PputUW4_05182).
- D-Glyceraldehyde 3-phosphate <=> 3-Phospho-D-glycerate. D-Glyceraldehyde 3-phosphate + NADP+ + H2O <=> 3-Phospho-D-glycerate + NADPH + H+ (R01058, EC 1.2.1.9). Catalysed by glyceraldehyde-3-phosphate dehydrogenase (NADP+): PputUW4_02313.
- Glycerone phosphate <=> Methylglyoxal. Glycerone phosphate <=> Methylglyoxal + Orthophosphate (R01016, EC 4.2.3.3). Catalysed by methylglyoxal synthase: mgsA (PputUW4_04264).
- D-Ribose 5-phosphate <=> 5-Phospho-alpha-D-ribose 1-diphosphate. ATP + D-Ribose 5-phosphate <=> AMP + 5-Phospho-alpha-D-ribose 1-diphosphate (R01049, EC 2.7.6.1). Catalysed by ribose-phosphate pyrophosphokinase: prs (PputUW4_04582).
- N6-Hydroxy-L-lysine <=> N6-Acetyl-N6-hydroxy-L-lysine. Acetyl-CoA + N6-Hydroxy-L-lysine <=> CoA + N6-Acetyl-N6-hydroxy-L-lysine (R03168, EC 2.3.1.102). Catalysed by acetyl CoA:N6-hydroxylysine acetyl transferase: pvdYII (PputUW4_01481).
- L-Serine <=> O-Acetyl-L-serine. L-Serine + Acetyl-CoA <=> O-Acetyl-L-serine + CoA (R00586, EC 2.3.1.30). Catalysed by serine O-acetyltransferase: PputUW4_00194, cysE (PputUW4_00926).
- Hydrogen sulfide + O-Acetyl-L-serine <=> Acetate + L-Cysteine. O-Acetyl-L-serine + Hydrogen sulfide <=> L-Cysteine + Acetate (R00897, EC 2.5.1.47). Catalysed by cysteine synthase: PputUW4_01177, cysK (PputUW4_04003).
- L-Serine <=> 5,10-Methylenetetrahydromethanopterin. L-Serine + 5,6,7,8-Tetrahydromethanopterin <=> 5,10-Methylenetetrahydromethanopterin + Glycine + H2O (R09099, EC 2.1.2.1). Catalysed by glycine hydroxymethyltransferase: glyA1, glyA2, glyA3.
- 2-Phospho-D-glycerate <=> 3-Phospho-D-glycerate (R01518, EC 5.4.2.12). Catalysed by 2,3-bisphosphoglycerate-independent phosphoglycerate mutase: gpmI (PputUW4_00276).
- 6-Phospho-D-gluconate <=> 6-Phospho-2-dehydro-D-gluconate. 6-Phospho-D-gluconate + NAD+ <=> 6-Phospho-2-dehydro-D-gluconate + NADH + H+ (R02032, EC 1.1.1.43). Catalysed by phosphogluconate 2-dehydrogenase: PputUW4_02430.
- 6-Phospho-D-gluconate <=> 6-Phospho-2-dehydro-D-gluconate. 6-Phospho-D-gluconate + NADP+ <=> 6-Phospho-2-dehydro-D-gluconate + NADPH + H+ (R02034, EC 1.1.1.43). Catalysed by phosphogluconate 2-dehydrogenase: PputUW4_02430.
- alpha-D-Glucose 6-phosphate <=> beta-D-Fructose 6-phosphate (R02740, EC 5.3.1.9). Catalysed by glucose-6-phosphate isomerase: pgi.
- Toluate <=> cis-1,2-Dihydroxy-4-methylcyclohexa-3,5-diene-1-carboxylate. Toluate + Oxygen + NADPH + H+ <=> cis-1,2-Dihydroxy-4-methylcyclohexa-3,5-diene-1-carboxylate + NADP+ (R05291, EC 1.14.12.-). Catalysed by benzoate/toluate 1,2-dioxygenase subunit alpha: benA; benzoate/toluate 1,2-dioxygenase subunit beta: benB; benzoate/toluate 1,2-dioxygenase reductase component: benC.
- cis-1,2-Dihydroxy-4-methylcyclohexa-3,5-diene-1-carboxylate <=> 4-Methylcatechol. cis-1,2-Dihydroxy-4-methylcyclohexa-3,5-diene-1-carboxylate + NADP+ <=> 4-Methylcatechol + CO2 + NADPH + H+ (R05293, EC 1.3.1.67). Catalysed by dihydroxycyclohexadiene carboxylate dehydrogenase: xylL.
- Homogentisate <=> 4-Maleylacetoacetate. Homogentisate + Oxygen <=> 4-Maleylacetoacetate (R02519, EC 1.13.11.5). Catalysed by homogentisate 1,2-dioxygenase: hmgA (PputUW4_00825).
- 4-Maleylacetoacetate <=> 4-Fumarylacetoacetate (R03181, EC 5.2.1.2). Catalysed by maleylacetoacetate isomerase: maiA (PputUW4_00827).
- Benzene-1,2,4-triol <=> 2-Maleylacetate. Benzene-1,2,4-triol + Oxygen <=> 2-Maleylacetate (R03891, EC 1.13.11.37). Catalysed by hydroxyquinol 1,2-dioxygenase: PputUW4_02734.
- Benzene-1,2,4-triol <=> 3-Hydroxy-cis,cis-muconate. Benzene-1,2,4-triol + Oxygen <=> 3-Hydroxy-cis,cis-muconate (R04061, EC 1.13.11.37). Catalysed by hydroxyquinol 1,2-dioxygenase: PputUW4_02734.
- 4-Hydroxybenzoate <=> Phenol. 4-Hydroxybenzoate <=> Phenol + CO2 (R01238, EC 4.1.1.61). Catalysed by flavin prenyltransferase: PputUW4_04797.
- 3,4-Dihydroxybenzoate <=> 3-Carboxy-cis,cis-muconate. 3,4-Dihydroxybenzoate + Oxygen <=> 3-Carboxy-cis,cis-muconate (R01631, EC 1.13.11.3). Catalysed by protocatechuate 3,4-dioxygenase, alpha subunit: pcaG (PputUW4_01205); protocatechuate 3,4-dioxygenase, beta subunit: pcaH (PputUW4_01204).
- Formate <=> CO2. Formate + NAD+ <=> H+ + CO2 + NADH (R00519, EC 1.17.1.9). Catalysed by formate dehydrogenase major subunit: PputUW4_00912, fdnG (PputUW4_02556), fdoG (PputUW4_02557); formate dehydrogenase iron-sulfur subunit: PputUW4_00913, fdoH (PputUW4_02558); formate dehydrogenase subunit delta: PputUW4_00910, PputUW4_00911; formate dehydrogenase subunit gamma: PputUW4_00914, fdoI (PputUW4_02559).
- 4-Hydroxybenzoate <=> 3,4-Dihydroxybenzoate. 4-Hydroxybenzoate + Oxygen + NADPH + H+ <=> 3,4-Dihydroxybenzoate + NADP+ + H2O (R01298, EC 1.14.13.2). Catalysed by p-hydroxybenzoate 3-monooxygenase: pobA (PputUW4_04363).
- 4-Hydroxybenzoate <=> 4-Hydroxybenzoyl-CoA. 4-Hydroxybenzoyl-CoA + H2O <=> 4-Hydroxybenzoate + CoA (R01301, EC 3.1.2.23). Catalysed by 4-hydroxybenzoyl-CoA thioesterase: PputUW4_04295.
- Benzoate <=> (1R,6S)-1,6-Dihydroxycyclohexa-2,4-diene-1-carboxylate. Benzoate + NADPH + H+ + Oxygen <=> (1R,6S)-1,6-Dihydroxycyclohexa-2,4-diene-1-carboxylate + NADP+ (R05622, EC 1.14.12.10). Catalysed by benzoate/toluate 1,2-dioxygenase subunit alpha: benA; benzoate/toluate 1,2-dioxygenase subunit beta: benB; benzoate/toluate 1,2-dioxygenase reductase component: benC.
- Formaldehyde <=> Formate. Formaldehyde + NAD+ + H2O <=> Formate + NADH + H+ (R00604, EC 1.2.1.46). Catalysed by glutathione-independent formaldehyde dehydrogenase: fdhA (PputUW4_05006).
- Formaldehyde <=> S-(Hydroxymethyl)glutathione. Glutathione + Formaldehyde <=> S-(Hydroxymethyl)glutathione (R06982, EC 4.4.1.22). Catalysed by S-(hydroxymethyl)glutathione synthase: gfa (PputUW4_02203).
- S-(Hydroxymethyl)glutathione <=> S-Formylglutathione. S-(Hydroxymethyl)glutathione + NAD+ <=> S-Formylglutathione + NADH + H+ (R06983, EC 1.1.1.284). Catalysed by S-(hydroxymethyl)glutathione dehydrogenase / alcohol dehydrogenase: PputUW4_01112, PputUW4_02083.
- S-Formylglutathione <=> Formate. S-Formylglutathione + H2O <=> Formate + Glutathione (R00527, EC 3.1.2.12). Catalysed by S-formylglutathione hydrolase: fghA (PputUW4_01113).
- D-Gluconic acid <=> 6-Phospho-D-gluconate. ATP + D-Gluconic acid <=> ADP + 6-Phospho-D-gluconate (R01737, EC 2.7.1.12). Catalysed by gluconokinase: PputUW4_04225.
- D-Gluconic acid <=> 2-Keto-D-gluconic acid. D-Gluconic acid + NADP+ <=> 2-Keto-D-gluconic acid + NADPH + H+ (R01739, EC 1.1.1.215). Catalysed by glyoxylate/hydroxypyruvate/2-ketogluconate reductase: PputUW4_00843.
- 2-Keto-D-gluconic acid <=> 6-Phospho-2-dehydro-D-gluconate. ATP + 2-Keto-D-gluconic acid <=> ADP + 6-Phospho-2-dehydro-D-gluconate (R02658, EC 2.7.1.13). Catalysed by dehydrogluconokinase: kdgK (PputUW4_02432).
- L-Aspartate 4-semialdehyde <=> (2S,4S)-4-Hydroxy-2,3,4,5-tetrahydrodipicolinate. L-Aspartate 4-semialdehyde + Pyruvate <=> (2S,4S)-4-Hydroxy-2,3,4,5-tetrahydrodipicolinate + H2O (R10147, EC 4.3.3.7). Catalysed by 4-hydroxy-tetrahydrodipicolinate synthase: PputUW4_01241, dapA1 (PputUW4_01287), dapA3 (PputUW4_03269).
- 3-Hydroxypimeloyl-CoA <=> 3-Oxopimeloyl-CoA. 3-Hydroxypimeloyl-CoA + NAD+ <=> 3-Oxopimeloyl-CoA + NADH + H+ (R05305, EC 1.1.1.35). Catalysed by 3-hydroxyacyl-CoA dehydrogenase / enoyl-CoA hydratase / 3-hydroxybutyryl-CoA epimerase: fadJ; 3-hydroxyacyl-CoA dehydrogenase / enoyl-CoA hydratase / 3-hydroxybutyryl-CoA epimerase / enoyl-CoA isomerase: fadB.
- 3-Oxopimeloyl-CoA <=> Glutaryl-CoA. 3-Oxopimeloyl-CoA + CoA <=> Glutaryl-CoA + Acetyl-CoA (R05586, EC 2.3.1.16). Catalysed by acetyl-CoA acyltransferase: PputUW4_01341, fadA.
- Xanthine <=> Urate. Xanthine + NAD+ + H2O <=> Urate + NADH + H+ (R02103, EC 1.17.1.4). Catalysed by xanthine dehydrogenase small subunit: xdhA (PputUW4_03599); xanthine dehydrogenase large subunit: xdhB (PputUW4_03600).
- 5-Hydroxyisourate <=> 5-Hydroxy-2-oxo-4-ureido-2,5-dihydro-1H-imidazole-5-carboxylate. 5-Hydroxyisourate + H2O <=> 5-Hydroxy-2-oxo-4-ureido-2,5-dihydro-1H-imidazole-5-carboxylate (R06601, EC 3.5.2.17). Catalysed by 5-hydroxyisourate hydrolase: uraH (PputUW4_03714).
- (S)-Allantoin <=> Allantoate. (S)-Allantoin + H2O <=> Allantoate (R02425, EC 3.5.2.5). Catalysed by allantoinase: PputUW4_02132, PputUW4_03715.
- Allantoate <=> (S)-Ureidoglycolate + Urea. Allantoate + H2O <=> (S)-Ureidoglycolate + Urea (R02422, EC 3.5.3.4). Catalysed by allantoicase: alc (PputUW4_03717).
- Urea <=> HCO3- + Ammonia. Urea + 2 H2O <=> HCO3- + 2 Ammonia (R13420, EC 3.5.1.5). Catalysed by urease subunit alpha: ureC (PputUW4_00512); urease subunit beta: ureB (PputUW4_00513); urease subunit gamma: ureA (PputUW4_00516).
- Ammonia <=> L-Glutamine. ATP + L-Glutamate + Ammonia <=> ADP + Orthophosphate + L-Glutamine (R00253, EC 6.3.1.2). Catalysed by glutamine synthetase: glnA1 (PputUW4_00285), PputUW4_01296, glnA2 (PputUW4_01890), PputUW4_02765, puuA (PputUW4_03105), glnA3 (PputUW4_03244), glnA4 (PputUW4_04145), glnA5 (PputUW4_05201), glnA6 (PputUW4_05203).
- (S)-Allantoin <=> (R)(-)-Allantoin (R03925, EC 5.1.99.3). Catalysed by allantoin racemase: PputUW4_03667.
- Acrylic acid <=> Propenoyl-CoA. Acetyl-CoA + Acrylic acid <=> Acetate + Propenoyl-CoA (R05509, EC 2.8.3.12). Catalysed by glutaconate CoA-transferase, subunit A: catI (PputUW4_01201); glutaconate CoA-transferase, subunit B: catJ (PputUW4_01202), PputUW4_01689.
- Acrylic acid <=> Acrylamide. Acrylic acid + Ammonia <=> Acrylamide + H2O (R05551, EC 3.5.1.4). Catalysed by amidase: PputUW4_03233, PputUW4_03350.
- Acrylamide <=> Acrylonitrile. Acrylamide <=> Acrylonitrile + H2O (R05379, EC 4.2.1.84). Catalysed by nitrile hydratase subunit alpha: nthA (PputUW4_03351); nitrile hydratase subunit beta: nthB (PputUW4_03352).
- 3'-Phosphoadenylyl sulfate <=> Adenylyl sulfate. 3'-Phosphoadenylyl sulfate + H2O <=> Adenylyl sulfate + Orthophosphate (R00508, EC 3.1.3.7). Catalysed by 3'(2'), 5'-bisphosphate nucleotidase: cysQ (PputUW4_00228).
- O-Succinyl-L-homoserine + Hydrogen sulfide <=> L-Homocysteine + Succinate (R01288, EC 2.5.1.48, 2.5.1.-). Catalysed by cystathionine gamma-synthase: PputUW4_02649; O-succinylhomoserine sulfhydrylase: metZ (PputUW4_03436).
- Hydrogen sulfide <=> Polysulfide. n Hydrogen sulfide + n Quinone <=> Polysulfide + n Hydroquinone (R10152, EC 1.8.5.4). Catalysed by sulfide:quinone oxidoreductase: PputUW4_02958.
- 3-Oxoadipate <=> 2-Maleylacetate. 3-Oxoadipate + NAD+ <=> 2-Maleylacetate + NADH + H+ (R02988, EC 1.3.1.32). Catalysed by maleylacetate reductase: tftE (PputUW4_02735).
- 3-Oxoadipate <=> 2-Maleylacetate. 3-Oxoadipate + NADP+ <=> 2-Maleylacetate + NADPH + H+ (R02989, EC 1.3.1.32). Catalysed by maleylacetate reductase: tftE.
- Thiosulfate <=> Sulfite. Thiosulfate + Cyanide ion <=> Sulfite + Thiocyanate (R01931, EC 2.8.1.1). Catalysed by thiosulfate/3-mercaptopyruvate sulfurtransferase: rhdA (PputUW4_00436), PputUW4_05141; thiosulfate sulfurtransferase: glpE (PputUW4_04941).
- Parapyruvate <=> Pyruvate. Parapyruvate <=> 2 Pyruvate (R00008, EC 4.1.3.17). Catalysed by 4-hydroxy-4-methyl-2-oxoglutarate aldolase: PputUW4_03333.
- Carbamoyl phosphate <=> Ammonia + CO2. ATP + Ammonia + HCO3- <=> ADP + Carbamoyl phosphate + H2O (R00150, EC 2.7.2.2). Catalysed by carbamate kinase: arcC (PputUW4_04277).
- D-Glucose 1-phosphate <=> UDP-glucose. UTP + D-Glucose 1-phosphate <=> Diphosphate + UDP-glucose (R00289, EC 2.7.7.9). Catalysed by UTP--glucose-1-phosphate uridylyltransferase: galU (PputUW4_02411).
- UDP-glucose <=> UDP-glucuronate. UDP-glucose + H2O + 2 NAD+ <=> UDP-glucuronate + 2 NADH + 2 H+ (R00286, EC 1.1.1.22). Catalysed by UDPglucose 6-dehydrogenase: ugd (PputUW4_01987), udg (PputUW4_02777).
- 4-Carboxy-4-hydroxy-2-oxoadipate <=> Pyruvate + Oxaloacetate. 4-Carboxy-4-hydroxy-2-oxoadipate <=> Oxaloacetate + Pyruvate (R00350, EC 4.1.3.17). Catalysed by 4-hydroxy-4-methyl-2-oxoglutarate aldolase: PputUW4_03333.
- O-Phospho-L-serine <=> L-Serine. O-Phospho-L-serine + H2O <=> L-Serine + Orthophosphate (R00582, EC 3.1.3.3). Catalysed by phosphoserine phosphatase: serB (PputUW4_00434); phosphoserine / homoserine phosphotransferase: thrH (PputUW4_03664).
- (R)-Lactate <=> Pyruvate. (R)-Lactate + NAD+ <=> Pyruvate + NADH + H+ (R00704, EC 1.1.1.28). Catalysed by D-lactate dehydrogenase: ldhA (PputUW4_04113).
- Ethanol <=> Acetaldehyde. Ethanol + NADP+ <=> Acetaldehyde + NADPH + H+ (R00746, EC 1.1.1.2). Catalysed by alcohol/geraniol dehydrogenase (NADP+): PputUW4_03046.
- Ethanol <=> Acetaldehyde. Ethanol + NAD+ <=> Acetaldehyde + NADH + H+ (R00754, EC 1.1.1.1). Catalysed by S-(hydroxymethyl)glutathione dehydrogenase / alcohol dehydrogenase: PputUW4_01112, PputUW4_02083.
- D-Fructose 1-phosphate <=> Glycerone phosphate. D-Fructose 1-phosphate <=> Glycerone phosphate + D-Glyceraldehyde (R02568, EC 4.1.2.13). Catalysed by fructose-bisphosphate aldolase, class II: fba.
- alpha-D-Glucose <=> beta-D-Glucose (R01602, EC 5.1.3.3). Catalysed by aldose 1-epimerase: PputUW4_02935.
- beta-D-Glucose <=> D-Glucono-1,5-lactone. beta-D-Glucose + NAD+ <=> D-Glucono-1,5-lactone + NADH + H+ (R01520, EC 1.1.1.47). Catalysed by glucose 1-dehydrogenase: PputUW4_01803.
- D-Glucono-1,5-lactone <=> D-Gluconic acid. D-Glucono-1,5-lactone + H2O <=> D-Gluconic acid (R01519, EC 3.1.1.17). Catalysed by gluconolactonase: PputUW4_03011.
- beta-D-Glucose <=> D-Glucono-1,5-lactone. beta-D-Glucose + NADP+ <=> D-Glucono-1,5-lactone + NADPH + H+ (R01521, EC 1.1.1.47). Catalysed by glucose 1-dehydrogenase: PputUW4_01803.
- beta-D-Glucose <=> beta-D-Glucose 6-phosphate. ATP + beta-D-Glucose <=> ADP + beta-D-Glucose 6-phosphate (R01600, EC 2.7.1.2). Catalysed by glucokinase: glk (PputUW4_04261).
- alpha-D-Glucose <=> alpha-D-Glucose 6-phosphate. ATP + alpha-D-Glucose <=> ADP + alpha-D-Glucose 6-phosphate (R01786, EC 2.7.1.2). Catalysed by glucokinase: glk.
- D-Glucose 1-phosphate <=> alpha-D-Glucose 6-phosphate (R00959, EC 5.4.2.2). Catalysed by phosphoglucomutase: pgm (PputUW4_02541); phosphomannomutase / phosphoglucomutase: algC (PputUW4_05326).
- Butanal <=> Butanoyl-CoA. Butanal + CoA + NAD+ <=> Butanoyl-CoA + NADH + H+ (R01172, EC 1.2.1.10, 1.2.1.87). Catalysed by acetaldehyde/propanal dehydrogenase: mhpF.
- Butanoyl-CoA <=> Crotonoyl-CoA. Butanoyl-CoA + FAD <=> FADH2 + Crotonoyl-CoA (R01175, EC 1.3.8.1). Catalysed by butyryl-CoA dehydrogenase: PputUW4_02465.
- Pyridoxamine <=> Pyridoxal. Pyridoxamine + H2O + Oxygen <=> Pyridoxal + Ammonia + Hydrogen peroxide (R01710, EC 1.4.3.5). Catalysed by pyridoxamine 5'-phosphate oxidase: pdxH (PputUW4_01173).
- Pyridoxine <=> Pyridoxal. Pyridoxine + Oxygen <=> Pyridoxal + Hydrogen peroxide (R01711, EC 1.4.3.5). Catalysed by pyridoxamine 5'-phosphate oxidase: pdxH.
- L-Homoserine <=> O-Phospho-L-homoserine. ATP + L-Homoserine <=> ADP + O-Phospho-L-homoserine (R01771, EC 2.7.1.39). Catalysed by phosphoserine / homoserine phosphotransferase: thrH; homoserine kinase type II: thrB (PputUW4_00068).
- O-Phospho-L-homoserine <=> L-Threonine. O-Phospho-L-homoserine + H2O <=> L-Threonine + Orthophosphate (R01466, EC 4.2.3.1). Catalysed by threonine synthase: PputUW4_02646, thrC (PputUW4_04426).
- L-Threonine <=> Glycine. L-Threonine <=> Glycine + Acetaldehyde (R00751, EC 4.1.2.48). Catalysed by threonine aldolase: PputUW4_02275, PputUW4_04166, ltaE (PputUW4_05014).
- L-Homoserine <=> L-Aspartate 4-semialdehyde. L-Homoserine + NAD+ <=> L-Aspartate 4-semialdehyde + NADH + H+ (R01773, EC 1.1.1.3). Catalysed by homoserine dehydrogenase: PputUW4_02644, PputUW4_04427.
- L-Homoserine <=> L-Aspartate 4-semialdehyde. L-Homoserine + NADP+ <=> L-Aspartate 4-semialdehyde + NADPH + H+ (R01775, EC 1.1.1.3). Catalysed by homoserine dehydrogenase: PputUW4_02644, PputUW4_04427.
- L-Homoserine <=> O-Succinyl-L-homoserine. Succinyl-CoA + L-Homoserine <=> CoA + O-Succinyl-L-homoserine (R01777, EC 2.3.1.46). Catalysed by homoserine O-acetyltransferase/O-succinyltransferase: metX (PputUW4_05120).
- Testosterone <=> Androstenedione. Testosterone + NAD+ <=> Androstenedione + NADH + H+ (R01836, EC 1.1.1.51). Catalysed by 3(or 17)beta-hydroxysteroid dehydrogenase: PputUW4_01679.
- Androstenedione <=> Androsta-1,4-diene-3,17-dione. Androstenedione + Acceptor <=> Androsta-1,4-diene-3,17-dione + Reduced acceptor (R09884, EC 1.3.99.4). Catalysed by 3-oxosteroid 1-dehydrogenase: PputUW4_01674.
- Androsta-1,4-diene-3,17-dione <=> 9alpha-Hydroxyandrosta-1,4-diene-3,17-dione. Androsta-1,4-diene-3,17-dione + 2 Reduced ferredoxin + 2 H+ + Oxygen <=> 9alpha-Hydroxyandrosta-1,4-diene-3,17-dione + 2 Oxidized ferredoxin + H2O (R09860, EC 1.14.15.30). Catalysed by 3-ketosteroid 9alpha-monooxygenase subunit A: PputUW4_01666; 3-ketosteroid 9alpha-monooxygenase subunit B: PputUW4_01678.
- 3-Hydroxy-9,10-secoandrosta-1,3,5(10)-triene-9,17-dione <=> 3,4-Dihydroxy-9,10-secoandrosta-1,3,5(10)-triene-9,17-dione. 3-Hydroxy-9,10-secoandrosta-1,3,5(10)-triene-9,17-dione + Reduced FMN + Oxygen <=> 3,4-Dihydroxy-9,10-secoandrosta-1,3,5(10)-triene-9,17-dione + FMN + H2O (R09819, EC 1.14.14.12). Catalysed by 3-hydroxy-9,10-secoandrosta-1,3,5(10)-triene-9,17-dione monooxygenase: PputUW4_01682.
